Others in Streptococcus salivarius M18
Subsystem of AGORA2 Streptococcus salivarius M18, a genome-scale metabolic model of Streptococcus salivarius M18, version 2.01. It holds 3 reactions and 7 genes.

1. NADPH protein-disulfide oxidoreductase
   NADP+ + Protein dithiol <=> H+ + NADPH + Protein disulfide  (cytosol)
   Genes: SSALIVM18_RS08415

2. triphosphoribosyl-dephospho-CoA synthase
   ATP + Dephospho-CoA + H+ <=> Adenine + 2-(5-triphosphoribosyl)-3-dephospho-CoA  (cytosol)
   Genes: WP_004183215.1 or WP_002886627.1 or SSALIVM18_RS07305 or SSALIVM18_RS01720 or WP_004182480.1

3. Peptide-methionine thioredoxin-disulfide S-oxidoreductase
   H2O + Peptide-L-methionine + Oxidized thioredoxin <=> Peptide-L-methionine (R)-S-oxide + Reduced thioredoxin  (cytosol)
   Genes: SSALIVM18_RS03585

Genes: SSALIVM18_RS08415, WP_004183215.1, WP_002886627.1, SSALIVM18_RS07305, SSALIVM18_RS01720, WP_004182480.1, SSALIVM18_RS03585